iSynCJ816_STAR (GabYvonDurocher/etcGEMs): Pyrimidine metabolism
Organism: an organism or community that the file does not name
4 reactions and 4 genes.
The model file names no subsystems; reactions are grouped by the subsystem or pathway that their identifiers have in BiGG, VMH, KEGG or MetaCyc, so a group may be only a fragment of its pathway.

1. Thymidylate synthase (FAD dependent), EC 2.1.1.148
   DUMP C9H11N2O8P [cytosol] + H+ [cytosol] + 5,10-Methylenetetrahydrofolate [cytosol] + NADPH [cytosol] + 0.0104498 prot_pool pseudometabolite for unmeasured proteins [autoPACMEN] → DTMP C10H13N2O8P [cytosol] + NADP+ [cytosol] + 5,6,7,8-Tetrahydrofolate [cytosol]
   Genes: SGL_RS04435

2. Pyruvate kinase(5), EC 2.7.1.40
   H+ [cytosol] + IDP C10H11N4O11P2 [cytosol] + Phosphoenolpyruvate [cytosol] + 0.00014976 prot_pool pseudometabolite for unmeasured proteins [autoPACMEN] → ITP C10H11N4O14P3 [cytosol] + Pyruvate [cytosol]
   Genes: SGL_RS15640 or pyk [SGL_RS07035]

3. Pyrimidine-nucleoside phosphorylase (cytosine), EC 2.4.2.2
   Cytosine [cytosol] + Alpha-D-Ribose 1-phosphate [cytosol] + 0.000688583 prot_pool pseudometabolite for unmeasured proteins [autoPACMEN] → Cytidine [cytosol] + Phosphate [cytosol]
   Genes: SGL_RS05165

4. Pyrimidine-nucleoside phosphorylase (cytosine), EC 2.4.2.2
   Cytidine [cytosol] + Phosphate [cytosol] + 0.000688583 prot_pool pseudometabolite for unmeasured proteins [autoPACMEN] → Cytosine [cytosol] + Alpha-D-Ribose 1-phosphate [cytosol]
   Genes: SGL_RS05165